ecoli_WT_Glc (lasillje/MSC-Thermo): Methionine Metabolism
Organism: an organism or community that the file does not name
5 reactions.
The model file names no subsystems; reactions are grouped by the subsystem or pathway that their identifiers have in BiGG, VMH, KEGG or MetaCyc, so a group may be only a fragment of its pathway.

1. Homoserine O-succinyltransferase (HSST), EC 2.3.1.46
   hom-L + Succinyl-CoA => Coenzyme A + O-Succinyl-L-homoserine + 0.000330015 H+  (cytosol)

2. O-succinylhomoserine lyase (L-cysteine) (SHSL1), EC 2.5.1.48
   cys-L + O-Succinyl-L-homoserine => cyst-L + Succinate + 0.910433 H+  (cytosol)

3. Cystathionine b-lyase (CYSTL), EC 4.4.1.8
   cyst-L + H2O + 0.0452098 H+ => hcys-L + Ammonia + Pyruvate  (cytosol)

4. Methionine synthase (METS), EC 2.1.1.13
   5-Methyltetrahydrofolate + hcys-L => met-L + 5,6,7,8-Tetrahydrofolate  (cytosol)

5. Methionine adenosyltransferase (METAT), EC 2.5.1.6
   ATP C10H12N5O13P3 + H2O + met-L => S-Adenosyl-L-methionine + Phosphate + Diphosphate + 0.88946 H+  (cytosol)